# DNA replication - Helicobacter pylori BM012A
KEGG pathway heb03030
Organism: Helicobacter pylori BM012A (Prokaryotes > Bacteria > Campylobacterota > Helicobacter)
Derived from the reference map by orthology, which does not show that the pathway is active here.
Class: Genetic Information Processing > Replication and repair

[Genes]
* U063_1569: DNA polymerase III epsilon subunit [K02342; EC 2.7.7.7]
* U063_1482: DNA polymerase III alpha subunit [K02337; EC 2.7.7.7]
* U063_1021: DNA polymerase III subunits gamma and tau [K02343; EC 2.7.7.7]
* U063_0116: DNA poymerase III subunit delta' [K02341; EC 2.7.7.7]
* U063_0359: hypothetical protein [K02340; EC 2.7.7.7]
* U063_0808: DNA polymerase III beta subunit [K02338; EC 2.7.7.7]
* U063_0070: Replicative DNA helicase [K02314; EC 5.6.2.3]
* U063_0015: DNA primase [K02316; EC 2.7.7.101]
* U063_0361: Single-stranded DNA-binding protein [K03111]
* U063_0965: Ribonuclease HI [K03469; EC 3.1.26.4]
* U063_0286: Ribonuclease HII [K03470; EC 3.1.26.4]
* U063_0919: DNA ligase [K01972; EC 6.5.1.2]
